AGORA2 Porphyromonadaceae nov ERR2221365: Nucleotide salvage pathway
Organism: Porphyromonadaceae nov ERR2221365
4 reactions and 3 genes.
Reactions are grouped by the subsystem they have in other AGORA2 strains.

- Adenine + 5-Phospho-alpha-D-ribose 1-diphosphate → AMP + Diphosphate in the cytoplasm. Adenine Phosphoribosyltransferase (EC 2.4.2.7, 2.4.2.8), encoded by ERR2221365.contigs.RAST.CDS.1972. Rhea 16612; KEGG R00190; MetaNetX MNXR95482.
- Guanine + 5-Phospho-alpha-D-ribose 1-diphosphate → GMP + Diphosphate in the cytoplasm. Guanine Phosphoribosyltransferase (EC 2.4.2.22, 2.4.2.7, 2.4.2.8), encoded by ERR2221365.contigs.RAST.CDS.2710. Rhea 25427; KEGG R01229; MetaNetX MNXR100409.
- Hypoxanthine + 5-Phospho-alpha-D-ribose 1-diphosphate → IMP + Diphosphate in the cytoplasm. Hypoxanthine Phosphoribosyltransferase (Hypoxanthine) (EC 2.4.2.8), encoded by ERR2221365.contigs.RAST.CDS.2710. Rhea 17976; KEGG R01132; MetaNetX MNXR100752.
- 5-Phospho-alpha-D-ribose 1-diphosphate + uracil → Diphosphate + UMP in the cytoplasm. uracil phosphoribosyltransferase (EC 2.4.2.9), encoded by unknown gene and ERR2221365.contigs.RAST.CDS.1193. KEGG R00966; MetaNetX MNXR105142.